A KEGG organism pathway
Organism: Marinobacter sp. LQ44 (Prokaryotes > Bacteria > other Gammaproteobacteria > Marinobacter) (part 2 of 8)
Derived from the reference map by orthology, which does not show that the pathway is active here.

Reaction sequence 6
1) Acetyl-CoA + Oxaloacetate <=> Citrate. Citrate + CoA <=> Acetyl-CoA + H2O + Oxaloacetate (R00351, EC 2.3.3.1, 2.3.3.5). Catalysed by citrate synthase: gltA (ASQ50_02260); 2-methylcitrate synthase: ASQ50_00165.
2) Citrate <=> Isocitrate. Citrate <=> cis-Aconitate + H2O (R01325, EC 4.2.1.3). Catalysed by aconitate hydratase 2 / 2-methylisocitrate dehydratase: ASQ50_19575; aconitate hydratase A / 2-methylisocitrate dehydratase: ASQ50_12105. Then: Isocitrate <=> cis-Aconitate + H2O (R01900, EC 4.2.1.3). Catalysed by aconitate hydratase 2 / 2-methylisocitrate dehydratase: ASQ50_19575; aconitate hydratase A / 2-methylisocitrate dehydratase: ASQ50_12105. Alternatively: Citrate <=> Isocitrate (R01324, EC 4.2.1.3). Catalysed by aconitate hydratase 2 / 2-methylisocitrate dehydratase: ASQ50_19575; aconitate hydratase A / 2-methylisocitrate dehydratase: ASQ50_12105.
3) Isocitrate <=> 2-Oxoglutarate. Isocitrate + NADP+ <=> Oxalosuccinate + NADPH + H+ (R01899, EC 1.1.1.42). Catalysed by isocitrate dehydrogenase: ASQ50_10355. Then: Oxalosuccinate <=> 2-Oxoglutarate + CO2 (R00268, EC 1.1.1.42). Catalysed by isocitrate dehydrogenase: ASQ50_10355. Alternatively: Isocitrate + NADP+ <=> 2-Oxoglutarate + CO2 + NADPH + H+ (R00267, EC 1.1.1.42). Catalysed by isocitrate dehydrogenase: ASQ50_10355.
4) 2-Oxoglutarate + Enzyme N6-(lipoyl)lysine => [Dihydrolipoyllysine-residue succinyltransferase] S-succinyldihydrolipoyllysine. 2-Oxoglutarate + Thiamin diphosphate <=> 3-Carboxy-1-hydroxypropyl-ThPP + CO2 (R00621, EC 1.2.4.2). Catalysed by 2-oxoglutarate dehydrogenase E1 component: ASQ50_02235. Then: 3-Carboxy-1-hydroxypropyl-ThPP + Enzyme N6-(lipoyl)lysine <=> [Dihydrolipoyllysine-residue succinyltransferase] S-succinyldihydrolipoyllysine + Thiamin diphosphate (R03316, EC 1.2.4.2). Catalysed by 2-oxoglutarate dehydrogenase E1 component: ASQ50_02235. Alternatively: 2-Oxoglutarate + Enzyme N6-(lipoyl)lysine <=> [Dihydrolipoyllysine-residue succinyltransferase] S-succinyldihydrolipoyllysine + CO2 (R01700, EC 1.2.4.2). Catalysed by 2-oxoglutarate dehydrogenase E1 component: ASQ50_02235.
5) [Dihydrolipoyllysine-residue succinyltransferase] S-succinyldihydrolipoyllysine => Succinyl-CoA + Enzyme N6-(dihydrolipoyl)lysine. Succinyl-CoA + Enzyme N6-(dihydrolipoyl)lysine <=> CoA + [Dihydrolipoyllysine-residue succinyltransferase] S-succinyldihydrolipoyllysine (R02570, EC 2.3.1.61). Catalysed by 2-oxoglutarate dehydrogenase E2 component (dihydrolipoamide succinyltransferase): ASQ50_02230.
6) Enzyme N6-(dihydrolipoyl)lysine <=> Enzyme N6-(lipoyl)lysine. Enzyme N6-(dihydrolipoyl)lysine + NAD+ <=> Enzyme N6-(lipoyl)lysine + NADH + H+ (R07618, EC 1.8.1.4). Catalysed by dihydrolipoyl dehydrogenase: ASQ50_02225, ASQ50_13065.
7) Succinyl-CoA <=> Succinate. ATP + Succinate + CoA <=> ADP + Orthophosphate + Succinyl-CoA (R00405, EC 6.2.1.5). Catalysed by succinyl-CoA synthetase alpha subunit: ASQ50_02215; succinyl-CoA synthetase beta subunit: sucC (ASQ50_02220).
8) Succinate <=> Fumarate. Quinone + Succinate <=> Hydroquinone + Fumarate (R02164, EC 1.3.5.1). Catalysed by succinate dehydrogenase flavoprotein subunit: sdhA (ASQ50_02245); succinate dehydrogenase iron-sulfur subunit: sdhB (ASQ50_02240); succinate dehydrogenase cytochrome b subunit: ASQ50_02255; succinate dehydrogenase membrane anchor subunit: ASQ50_02250.
9) Fumarate <=> (S)-Malate. (S)-Malate <=> Fumarate + H2O (R01082, EC 4.2.1.2). Catalysed by fumarate hydratase, class I: ASQ50_18000; fumarate hydratase, class II: aspA (ASQ50_07900).
10) (S)-Malate <=> Oxaloacetate. (S)-Malate + Quinone <=> Oxaloacetate + Hydroquinone (R00361, EC 1.1.5.4). Catalysed by malate dehydrogenase (quinone): ASQ50_01795, ASQ50_07850, ASQ50_09355.

Reaction sequence 7
1) Pyruvate <=> (S)-2-Acetolactate. (S)-2-Acetolactate + CO2 <=> 2 Pyruvate (R00226, EC 2.2.1.6). Catalysed by acetolactate synthase I/II/III large subunit: ASQ50_07835, ASQ50_15445, ASQ50_16330, ASQ50_17575; acetolactate synthase I/III small subunit: ilvH (ASQ50_15450); acetolactate synthase II small subunit: ASQ50_17570.
2) (S)-2-Acetolactate <=> 3-Hydroxy-3-methyl-2-oxobutanoic acid (R05071, EC 1.1.1.86). Catalysed by ketol-acid reductoisomerase: ASQ50_15455.
3) 3-Hydroxy-3-methyl-2-oxobutanoic acid => (R)-2,3-Dihydroxy-3-methylbutanoate. (R)-2,3-Dihydroxy-3-methylbutanoate + NADP+ <=> 3-Hydroxy-3-methyl-2-oxobutanoic acid + NADPH + H+ (R04440, EC 1.1.1.86). Catalysed by ketol-acid reductoisomerase: ASQ50_15455.
Alternative to steps 2-3: (S)-2-Acetolactate => (R)-2,3-Dihydroxy-3-methylbutanoate. (R)-2,3-Dihydroxy-3-methylbutanoate + NADP+ <=> (S)-2-Acetolactate + NADPH + H+ (R04439, EC 1.1.1.86). Catalysed by ketol-acid reductoisomerase: ASQ50_15455.
4) (R)-2,3-Dihydroxy-3-methylbutanoate <=> 3-Methyl-2-oxobutanoic acid. (R)-2,3-Dihydroxy-3-methylbutanoate <=> 3-Methyl-2-oxobutanoic acid + H2O (R04441, EC 4.2.1.9). Catalysed by dihydroxy-acid dehydratase: ASQ50_15780, ASQ50_17565.
5) 3-Methyl-2-oxobutanoic acid <=> L-Valine. L-Valine + 2-Oxoglutarate <=> 3-Methyl-2-oxobutanoic acid + L-Glutamate (R01214, EC 2.6.1.42). Catalysed by branched-chain amino acid aminotransferase: ASQ50_14975.
6) New starting compound: 2-Oxobutanoate <=> (S)-2-Aceto-2-hydroxybutanoate. Pyruvate + 2-Oxobutanoate <=> (S)-2-Aceto-2-hydroxybutanoate + CO2 (R08648, EC 2.2.1.6). Catalysed by acetolactate synthase I/II/III large subunit: ASQ50_07835, ASQ50_15445, ASQ50_16330, ASQ50_17575; acetolactate synthase I/III small subunit: ilvH; acetolactate synthase II small subunit: ASQ50_17570.
7) (S)-2-Aceto-2-hydroxybutanoate <=> (R)-3-Hydroxy-3-methyl-2-oxopentanoate (R05069, EC 1.1.1.86). Catalysed by ketol-acid reductoisomerase: ASQ50_15455.
8) (R)-3-Hydroxy-3-methyl-2-oxopentanoate => (R)-2,3-Dihydroxy-3-methylpentanoate. (R)-2,3-Dihydroxy-3-methylpentanoate + NADP+ <=> (R)-3-Hydroxy-3-methyl-2-oxopentanoate + NADPH + H+ (R05068, EC 1.1.1.86). Catalysed by ketol-acid reductoisomerase: ASQ50_15455.
9) (R)-2,3-Dihydroxy-3-methylpentanoate <=> (S)-3-Methyl-2-oxopentanoic acid. (R)-2,3-Dihydroxy-3-methylpentanoate <=> (S)-3-Methyl-2-oxopentanoic acid + H2O (R05070, EC 4.2.1.9). Catalysed by dihydroxy-acid dehydratase: ASQ50_15780, ASQ50_17565.
10) (S)-3-Methyl-2-oxopentanoic acid <=> L-Isoleucine. L-Isoleucine + 2-Oxoglutarate <=> (S)-3-Methyl-2-oxopentanoic acid + L-Glutamate (R02199, EC 2.6.1.42). Catalysed by branched-chain amino acid aminotransferase: ASQ50_14975.

Reaction sequence 8
1) alpha-D-Glucose <=> alpha-D-Glucose 6-phosphate. ATP + alpha-D-Glucose <=> ADP + alpha-D-Glucose 6-phosphate (R01786, EC 2.7.1.2). Catalysed by glucokinase: ASQ50_19750.
2) alpha-D-Glucose 6-phosphate <=> D-Fructose 6-phosphate (R13199, EC 5.3.1.9). Catalysed by glucose-6-phosphate isomerase: ASQ50_14315.
3) D-Fructose 6-phosphate <=> D-Fructose 1,6-bisphosphate. ATP + D-Fructose 6-phosphate <=> ADP + D-Fructose 1,6-bisphosphate (R00756, EC 2.7.1.11). Catalysed by ATP-dependent phosphofructokinase / diphosphate-dependent phosphofructokinase: ASQ50_15885.
4) D-Fructose 1,6-bisphosphate <=> Glycerone phosphate + D-Glyceraldehyde 3-phosphate (R01068, EC 4.1.2.13). Catalysed by fructose-bisphosphate aldolase, class I: ASQ50_02775; fructose-bisphosphate aldolase, class II: ASQ50_06410.
5) Glycerone phosphate <=> D-Glyceraldehyde 3-phosphate. D-Glyceraldehyde 3-phosphate <=> Glycerone phosphate (R01015, EC 5.3.1.1). Catalysed by triosephosphate isomerase (TIM): ASQ50_07715.
6) D-Glyceraldehyde 3-phosphate <=> 3-Phospho-D-glyceroyl phosphate. D-Glyceraldehyde 3-phosphate + Orthophosphate + NAD+ <=> 3-Phospho-D-glyceroyl phosphate + NADH + H+ (R01061, EC 1.2.1.12, 1.2.1.59). Catalysed by glyceraldehyde 3-phosphate dehydrogenase (phosphorylating): ASQ50_19150, gapA (ASQ50_19740); glyceraldehyde-3-phosphate dehydrogenase (NAD(P)+) (phosphorylating): ASQ50_01600. Alternatively: D-Glyceraldehyde 3-phosphate + Orthophosphate + NADP+ <=> 3-Phospho-D-glyceroyl phosphate + NADPH + H+ (R01063, EC 1.2.1.59). Catalysed by glyceraldehyde-3-phosphate dehydrogenase (NAD(P)+) (phosphorylating): ASQ50_01600.
7) 3-Phospho-D-glyceroyl phosphate <=> 3-Phospho-D-glycerate. ATP + 3-Phospho-D-glycerate <=> ADP + 3-Phospho-D-glyceroyl phosphate (R01512, EC 2.7.2.3). Catalysed by phosphoglycerate kinase: ASQ50_06415.
8) 3-Phospho-D-glycerate <=> 2-Phospho-D-glycerate. 2-Phospho-D-glycerate <=> 3-Phospho-D-glycerate (R01518, EC 5.4.2.12). Catalysed by 2,3-bisphosphoglycerate-independent phosphoglycerate mutase: ASQ50_07275.
9) 2-Phospho-D-glycerate <=> Phosphoenolpyruvate. 2-Phospho-D-glycerate <=> Phosphoenolpyruvate + H2O (R00658, EC 4.2.1.11). Catalysed by enolase 1/2/3: eno (ASQ50_03480).
10) Phosphoenolpyruvate <=> Pyruvate. ATP + Pyruvate <=> ADP + Phosphoenolpyruvate (R00200, EC 2.7.1.40). Catalysed by pyruvate kinase: ASQ50_08655, ASQ50_19735.

Reaction sequence 9
1) L-Glutamate <=> L-Glutamyl-tRNA(Glu). tRNA(Glu) + L-Glutamate + ATP <=> L-Glutamyl-tRNA(Glu) + Diphosphate + AMP (R05578, EC 6.1.1.17). Catalysed by glutamyl-tRNA synthetase: ASQ50_19405.
2) L-Glutamyl-tRNA(Glu) <=> (S)-4-Amino-5-oxopentanoate. L-Glutamyl-tRNA(Glu) + NADPH + H+ <=> (S)-4-Amino-5-oxopentanoate + tRNA(Glu) + NADP+ (R04109, EC 1.2.1.70). Catalysed by glutamyl-tRNA reductase: ASQ50_16140.
3) (S)-4-Amino-5-oxopentanoate <=> 5-Aminolevulinate. 5-Aminolevulinate <=> (S)-4-Amino-5-oxopentanoate (R02272, EC 5.4.3.8). Catalysed by glutamate-1-semialdehyde 2,1-aminomutase: ASQ50_14420.
4) 5-Aminolevulinate <=> Porphobilinogen. 2 5-Aminolevulinate <=> Porphobilinogen + 2 H2O (R00036, EC 4.2.1.24). Catalysed by porphobilinogen synthase: ASQ50_12555.
5) Porphobilinogen <=> Hydroxymethylbilane. 4 Porphobilinogen + H2O <=> Hydroxymethylbilane + 4 Ammonia (R00084, EC 2.5.1.61). Catalysed by hydroxymethylbilane synthase: ASQ50_13645.
6) Hydroxymethylbilane <=> Uroporphyrinogen III. Hydroxymethylbilane <=> Uroporphyrinogen III + H2O (R03165, EC 4.2.1.75). Catalysed by uroporphyrinogen-III synthase: ASQ50_13640.
7) Uroporphyrinogen III <=> Coproporphyrinogen III. Uroporphyrinogen III <=> Coproporphyrinogen III + 4 CO2 (R03197, EC 4.1.1.37). Catalysed by uroporphyrinogen decarboxylase: hemE (ASQ50_15225).
8) Coproporphyrinogen III <=> Protoporphyrinogen IX. Coproporphyrinogen III + Oxygen <=> Protoporphyrinogen IX + 2 CO2 + 2 H2O (R03220, EC 1.3.3.3). Catalysed by coproporphyrinogen III oxidase: ASQ50_10580. Alternatively: Coproporphyrinogen III + 2 S-Adenosyl-L-methionine <=> Protoporphyrinogen IX + 2 CO2 + 2 L-Methionine + 2 5'-Deoxyadenosine (R06895, EC 1.3.98.3). Catalysed by oxygen-independent coproporphyrinogen III oxidase: ASQ50_06775.
9) Protoporphyrinogen IX <=> Protoporphyrin. Protoporphyrinogen IX + 3 Acceptor <=> Protoporphyrin + 3 Reduced acceptor (R12605, EC 1.3.99.-). Catalysed by protoporphyrinogen IX oxidase: ASQ50_14435.
10) Protoporphyrin <=> Heme. Protoporphyrin + Fe2+ <=> Heme + 2 H+ (R00310, EC 4.98.1.1). Catalysed by protoporphyrin/coproporphyrin ferrochelatase: hemH (ASQ50_00925).

Reaction sequence 10
1) 5-Phospho-alpha-D-ribose 1-diphosphate <=> 1-(5-Phospho-D-ribosyl)-ATP. 1-(5-Phospho-D-ribosyl)-ATP + Diphosphate <=> ATP + 5-Phospho-alpha-D-ribose 1-diphosphate (R01071, EC 2.4.2.17). Catalysed by ATP phosphoribosyltransferase: hisG (ASQ50_04800); ATP phosphoribosyltransferase regulatory subunit: hisZ (ASQ50_05115).
2) 1-(5-Phospho-D-ribosyl)-ATP <=> Phosphoribosyl-AMP. 1-(5-Phospho-D-ribosyl)-ATP + H2O <=> Phosphoribosyl-AMP + Diphosphate (R04035, EC 3.6.1.31). Catalysed by phosphoribosyl-ATP pyrophosphohydrolase: ASQ50_08090.
3) Phosphoribosyl-AMP <=> 5-(5-Phospho-D-ribosylaminoformimino)-1-(5-phosphoribosyl)-imidazole-4-carboxamide. Phosphoribosyl-AMP + H2O <=> 5-(5-Phospho-D-ribosylaminoformimino)-1-(5-phosphoribosyl)-imidazole-4-carboxamide (R04037, EC 3.5.4.19). Catalysed by phosphoribosyl-AMP cyclohydrolase: hisI (ASQ50_08085).
4) 5-(5-Phospho-D-ribosylaminoformimino)-1-(5-phosphoribosyl)-imidazole-4-carboxamide <=> N-(5'-Phospho-D-1'-ribulosylformimino)-5-amino-1-(5''-phospho-D-ribosyl)-4-imidazolecarboxamide (R04640, EC 5.3.1.16). Catalysed by phosphoribosylformimino-5-aminoimidazole carboxamide ribotide isomerase: ASQ50_07300.
5) N-(5'-Phospho-D-1'-ribulosylformimino)-5-amino-1-(5''-phospho-D-ribosyl)-4-imidazolecarboxamide <=> D-erythro-1-(Imidazol-4-yl)glycerol 3-phosphate. N-(5'-Phospho-D-1'-ribulosylformimino)-5-amino-1-(5''-phospho-D-ribosyl)-4-imidazolecarboxamide + L-Glutamine <=> D-erythro-1-(Imidazol-4-yl)glycerol 3-phosphate + 1-(5'-Phosphoribosyl)-5-amino-4-imidazolecarboxamide + L-Glutamate (R04558, EC 4.3.2.10). Catalysed by imidazole glycerol-phosphate synthase subunit HisF: ASQ50_07295; imidazole glycerol-phosphate synthase subunit HisH: hisH (ASQ50_07305).
6) D-erythro-1-(Imidazol-4-yl)glycerol 3-phosphate <=> 3-(Imidazol-4-yl)-2-oxopropyl phosphate. D-erythro-1-(Imidazol-4-yl)glycerol 3-phosphate <=> 3-(Imidazol-4-yl)-2-oxopropyl phosphate + H2O (R03457, EC 4.2.1.19). Catalysed by imidazoleglycerol-phosphate dehydratase: ASQ50_07310.
7) 3-(Imidazol-4-yl)-2-oxopropyl phosphate <=> L-Histidinol phosphate. L-Histidinol phosphate + 2-Oxoglutarate <=> 3-(Imidazol-4-yl)-2-oxopropyl phosphate + L-Glutamate (R03243, EC 2.6.1.9). Catalysed by histidinol-phosphate aminotransferase: ASQ50_02960, ASQ50_04790.
8) L-Histidinol phosphate <=> L-Histidinol. L-Histidinol phosphate + H2O <=> L-Histidinol + Orthophosphate (R03013, EC 3.1.3.15). Catalysed by histidinol-phosphatase: ASQ50_15115.
9) L-Histidinol <=> L-Histidinal. L-Histidinol + NAD+ <=> L-Histidinal + NADH + H+ (R03012, EC 1.1.1.23). Catalysed by histidinol dehydrogenase: ASQ50_04795.
10) L-Histidinal <=> L-Histidine. L-Histidinal + H2O + NAD+ <=> L-Histidine + NADH + H+ (R01163, EC 1.1.1.23). Catalysed by histidinol dehydrogenase: ASQ50_04795.

Reaction sequence 11
1) L-Aspartate <=> 4-Phospho-L-aspartate. ATP + L-Aspartate <=> ADP + 4-Phospho-L-aspartate (R00480, EC 2.7.2.4). Catalysed by aspartate kinase: ASQ50_03255, ASQ50_10130.
2) 4-Phospho-L-aspartate <=> L-Aspartate 4-semialdehyde. L-Aspartate 4-semialdehyde + Orthophosphate + NADP+ <=> 4-Phospho-L-aspartate + NADPH + H+ (R02291, EC 1.2.1.11). Catalysed by aspartate-semialdehyde dehydrogenase: ASQ50_00635.
3) L-Aspartate 4-semialdehyde <=> (2S,4S)-4-Hydroxy-2,3,4,5-tetrahydrodipicolinate. L-Aspartate 4-semialdehyde + Pyruvate <=> (2S,4S)-4-Hydroxy-2,3,4,5-tetrahydrodipicolinate + H2O (R10147, EC 4.3.3.7). Catalysed by 4-hydroxy-tetrahydrodipicolinate synthase: ASQ50_00030.
4) (2S,4S)-4-Hydroxy-2,3,4,5-tetrahydrodipicolinate <=> 2,3,4,5-Tetrahydrodipicolinate. 2,3,4,5-Tetrahydrodipicolinate + NAD+ + H2O <=> (2S,4S)-4-Hydroxy-2,3,4,5-tetrahydrodipicolinate + NADH + H+ (R04198, EC 1.17.1.8). Catalysed by 4-hydroxy-tetrahydrodipicolinate reductase: ASQ50_07755. Alternatively: 2,3,4,5-Tetrahydrodipicolinate + NADP+ + H2O <=> (2S,4S)-4-Hydroxy-2,3,4,5-tetrahydrodipicolinate + NADPH + H+ (R04199, EC 1.17.1.8). Catalysed by 4-hydroxy-tetrahydrodipicolinate reductase: ASQ50_07755.
5) 2,3,4,5-Tetrahydrodipicolinate <=> N-Succinyl-2-L-amino-6-oxoheptanedioate. Succinyl-CoA + 2,3,4,5-Tetrahydrodipicolinate + H2O <=> CoA + N-Succinyl-2-L-amino-6-oxoheptanedioate (R04365, EC 2.3.1.117). Catalysed by 2,3,4,5-tetrahydropyridine-2,6-dicarboxylate N-succinyltransferase: ASQ50_04010.
6) N-Succinyl-2-L-amino-6-oxoheptanedioate <=> N-Succinyl-LL-2,6-diaminoheptanedioate. N-Succinyl-LL-2,6-diaminoheptanedioate + 2-Oxoglutarate <=> N-Succinyl-2-L-amino-6-oxoheptanedioate + L-Glutamate (R04475, EC 2.6.1.17). Catalysed by N-succinyldiaminopimelate aminotransferase: ASQ50_04000.
7) N-Succinyl-LL-2,6-diaminoheptanedioate <=> LL-2,6-Diaminoheptanedioate. N-Succinyl-LL-2,6-diaminoheptanedioate + H2O <=> Succinate + LL-2,6-Diaminoheptanedioate (R02734, EC 3.5.1.18). Catalysed by succinyl-diaminopimelate desuccinylase: ASQ50_04015.
8) LL-2,6-Diaminoheptanedioate <=> meso-2,6-Diaminoheptanedioate (R02735, EC 5.1.1.7). Catalysed by diaminopimelate epimerase: ASQ50_13705.
9) meso-2,6-Diaminoheptanedioate <=> L-Lysine. meso-2,6-Diaminoheptanedioate <=> L-Lysine + CO2 (R00451, EC 4.1.1.20). Catalysed by diaminopimelate decarboxylase: ASQ50_13700.

Reaction sequence 12
1) Cob(II)yrinate a,c diamide <=> Adenosyl cobyrinate a,c diamide. 2 ATP + 2 Cob(II)yrinate a,c diamide + [Reduced NADPH---hemoprotein reductase] <=> 2 Triphosphate + 2 Adenosyl cobyrinate a,c diamide + [Oxidized NADPH---hemoprotein reductase] (R12184, EC 2.5.1.17). Catalysed by cob(I)alamin adenosyltransferase: ASQ50_03300; cob(I)alamin adenosyltransferase: ASQ50_09745.
2) Adenosyl cobyrinate a,c diamide <=> Adenosyl cobyrinate hexaamide. Adenosyl cobyrinate a,c diamide + 4 L-Glutamine + 4 ATP + 4 H2O <=> Adenosyl cobyrinate hexaamide + 4 L-Glutamate + 4 Orthophosphate + 4 ADP (R05225, EC 6.3.5.10). Catalysed by adenosylcobyric acid synthase: ASQ50_09740.
3) Adenosyl cobyrinate hexaamide <=> Adenosyl cobinamide. ATP + Adenosyl cobyrinate hexaamide + (R)-1-Aminopropan-2-ol <=> ADP + Orthophosphate + Adenosyl cobinamide (R07302, EC 6.3.1.10). Catalysed by cobalamin biosynthesis protein CobC: ASQ50_09770; adenosylcobinamide-phosphate synthase: ASQ50_09775.
4) Adenosyl cobinamide <=> Adenosyl cobinamide phosphate. Adenosyl cobinamide + ATP <=> Adenosyl cobinamide phosphate + ADP (R05221, EC 2.7.1.156). Catalysed by adenosylcobinamide kinase / adenosylcobinamide-phosphate guanylyltransferase: ASQ50_09790. Alternatively: Adenosyl cobinamide + GTP <=> Adenosyl cobinamide phosphate + GDP (R06558, EC 2.7.1.156). Catalysed by adenosylcobinamide kinase / adenosylcobinamide-phosphate guanylyltransferase: ASQ50_09790.
Alternative to steps 3-4: Adenosyl cobyrinate hexaamide <=> Adenosyl cobinamide phosphate. Adenosyl cobyrinate hexaamide + D-1-Aminopropan-2-ol O-phosphate + ATP <=> Adenosyl cobinamide phosphate + ADP + Orthophosphate (R06529, EC 6.3.1.10). Catalysed by cobalamin biosynthesis protein CobC: ASQ50_09770; adenosylcobinamide-phosphate synthase: ASQ50_09775.
5) Adenosyl cobinamide phosphate <=> Adenosine-GDP-cobinamide. Adenosyl cobinamide phosphate + GTP <=> Adenosine-GDP-cobinamide + Diphosphate (R05222, EC 2.7.7.62). Catalysed by adenosylcobinamide kinase / adenosylcobinamide-phosphate guanylyltransferase: ASQ50_09790.
6) New starting compound: Dimethylbenzimidazole <=> N1-(5-Phospho-alpha-D-ribosyl)-5,6-dimethylbenzimidazole. Nicotinate D-ribonucleotide + Dimethylbenzimidazole <=> Nicotinate + N1-(5-Phospho-alpha-D-ribosyl)-5,6-dimethylbenzimidazole + H+ (R04148, EC 2.4.2.21). Catalysed by nicotinate-nucleotide--dimethylbenzimidazole phosphoribosyltransferase: ASQ50_09780.
7) N1-(5-Phospho-alpha-D-ribosyl)-5,6-dimethylbenzimidazole <=> alpha-Ribazole. N1-(5-Phospho-alpha-D-ribosyl)-5,6-dimethylbenzimidazole + H2O <=> alpha-Ribazole + Orthophosphate (R04594, EC 3.1.3.73). Catalysed by alpha-ribazole phosphatase: ASQ50_09785.
8) Adenosine-GDP-cobinamide + alpha-Ribazole <=> Cobamide coenzyme. Cobamide coenzyme + GMP <=> Adenosine-GDP-cobinamide + alpha-Ribazole (R05223, EC 2.7.8.26). Catalysed by adenosylcobinamide-GDP ribazoletransferase: ASQ50_09725.

Reaction sequence 13
1) L-Leucine <=> 4-Methyl-2-oxopentanoate. L-Leucine + 2-Oxoglutarate <=> 4-Methyl-2-oxopentanoate + L-Glutamate (R01090, EC 2.6.1.42). Catalysed by branched-chain amino acid aminotransferase: ASQ50_14975.
2) 4-Methyl-2-oxopentanoate + Enzyme N6-(lipoyl)lysine => [Dihydrolipoyllysine-residue (2-methylpropanoyl)transferase] S-(3-methylbutanoyl)dihydrolipoyllysine. 4-Methyl-2-oxopentanoate + Thiamin diphosphate <=> 3-Methyl-1-hydroxybutyl-ThPP + CO2 (R07601, EC 1.2.4.4). Catalysed by 2-oxoisovalerate dehydrogenase E1 component subunit alpha: ASQ50_16975; 2-oxoisovalerate dehydrogenase E1 component subunit beta: ASQ50_16980. Then: 3-Methyl-1-hydroxybutyl-ThPP + Enzyme N6-(lipoyl)lysine <=> [Dihydrolipoyllysine-residue (2-methylpropanoyl)transferase] S-(3-methylbutanoyl)dihydrolipoyllysine + Thiamin diphosphate (R07602, EC 1.2.4.4). Catalysed by 2-oxoisovalerate dehydrogenase E1 component subunit alpha: ASQ50_16975; 2-oxoisovalerate dehydrogenase E1 component subunit beta: ASQ50_16980.
3) [Dihydrolipoyllysine-residue (2-methylpropanoyl)transferase] S-(3-methylbutanoyl)dihydrolipoyllysine <=> 3-Methylbutanoyl-CoA + Enzyme N6-(dihydrolipoyl)lysine. 3-Methylbutanoyl-CoA + Enzyme N6-(dihydrolipoyl)lysine <=> CoA + [Dihydrolipoyllysine-residue (2-methylpropanoyl)transferase] S-(3-methylbutanoyl)dihydrolipoyllysine (R04097, EC 2.3.1.168). Catalysed by 2-oxoisovalerate dehydrogenase E2 component (dihydrolipoyl transacylase): ASQ50_16985.
4) Enzyme N6-(dihydrolipoyl)lysine <=> Enzyme N6-(lipoyl)lysine. Reaction R07618 (ASQ50_02225, ASQ50_13065), as in step 6 of reaction sequence 6.
5) From the product of step 3: 3-Methylbutanoyl-CoA <=> 3-Methylcrotonyl-CoA. 3-Methylbutanoyl-CoA + FAD <=> 3-Methylcrotonyl-CoA + FADH2 (R04095, EC 1.3.8.4, 1.3.8.7). Catalysed by acyl-CoA dehydrogenase: ASQ50_08185, ASQ50_08575, ASQ50_16850; isovaleryl-CoA dehydrogenase: ASQ50_17515.
6) 3-Methylcrotonyl-CoA <=> 3-Methylglutaconyl-CoA. ATP + 3-Methylcrotonyl-CoA + HCO3- <=> ADP + Orthophosphate + 3-Methylglutaconyl-CoA (R04138, EC 6.4.1.4). Catalysed by 3-methylcrotonyl-CoA carboxylase alpha subunit: ASQ50_17500; 3-methylcrotonyl-CoA carboxylase beta subunit: ASQ50_17510.
7) 3-Methylglutaconyl-CoA <=> (S)-3-Hydroxy-3-methylglutaryl-CoA. (S)-3-Hydroxy-3-methylglutaryl-CoA <=> 3-Methylglutaconyl-CoA + H2O (R02085, EC 4.2.1.18). Catalysed by methylglutaconyl-CoA hydratase: ASQ50_17505.
8) (S)-3-Hydroxy-3-methylglutaryl-CoA <=> Acetoacetate. (S)-3-Hydroxy-3-methylglutaryl-CoA <=> Acetyl-CoA + Acetoacetate (R01360, EC 4.1.3.4). Catalysed by hydroxymethylglutaryl-CoA lyase: ASQ50_17495.

Reaction sequence 14
1) Chorismate <=> 4-Hydroxybenzoate. 4-Hydroxybenzoate + Pyruvate <=> Chorismate (R01302, EC 4.1.3.40). Catalysed by chorismate lyase: ASQ50_12475.
2) 4-Hydroxybenzoate + all-trans-Polyprenyl diphosphate <=> 4-Hydroxy-3-polyprenylbenzoate. all-trans-Polyprenyl diphosphate + 4-Hydroxybenzoate <=> 4-Hydroxy-3-polyprenylbenzoate + Diphosphate (R05000, EC 2.5.1.39). Catalysed by 4-hydroxybenzoate polyprenyltransferase: ubiA (ASQ50_12470).
3) 4-Hydroxy-3-polyprenylbenzoate <=> 2-Polyprenylphenol. 2-Polyprenylphenol + CO2 <=> 4-Hydroxy-3-polyprenylbenzoate (R04985, EC 4.1.1.98). Catalysed by 4-hydroxy-3-polyprenylbenzoate decarboxylase: ASQ50_13620; flavin prenyltransferase: ASQ50_15895.
4) 2-Polyprenylphenol <=> 2-Polyprenyl-6-hydroxyphenol. 2-Polyprenylphenol + NADPH + H+ + Oxygen <=> 2-Polyprenyl-6-hydroxyphenol + NADP+ + H2O (R08768, EC 1.14.13.240). Catalysed by 2-polyprenylphenol 6-hydroxylase: ASQ50_08115.
5) 2-Polyprenyl-6-hydroxyphenol <=> 2-Polyprenyl-6-methoxyphenol. 2-Polyprenyl-6-hydroxyphenol + S-Adenosyl-L-methionine <=> 2-Polyprenyl-6-methoxyphenol + S-Adenosyl-L-homocysteine (R08769, EC 2.1.1.222). Catalysed by 2-polyprenyl-6-hydroxyphenyl methylase / 3-demethylubiquinone-9 3-methyltransferase: ASQ50_03730.
6) 2-Polyprenyl-6-methoxyphenol <=> 2-Methoxy-6-all-trans-polyprenyl-1,4-benzoquinol. 2-Polyprenyl-6-methoxyphenol + Oxygen <=> 2-Methoxy-6-all-trans-polyprenyl-1,4-benzoquinol + H2O (R12658, EC 1.14.13.-). Catalysed by 2-octaprenyl-6-methoxyphenol hydroxylase: ASQ50_08120.
7) 2-Methoxy-6-all-trans-polyprenyl-1,4-benzoquinol <=> 5-Methoxy-2-methyl-3-(all-trans-polyprenyl)benzene-1,4-diol. S-Adenosyl-L-methionine + 2-Methoxy-6-all-trans-polyprenyl-1,4-benzoquinol <=> S-Adenosyl-L-homocysteine + 5-Methoxy-2-methyl-3-(all-trans-polyprenyl)benzene-1,4-diol (R09737, EC 2.1.1.201). Catalysed by demethylmenaquinone methyltransferase / 2-methoxy-6-polyprenyl-1,4-benzoquinol methylase: ubiE (ASQ50_08070).
8) 5-Methoxy-2-methyl-3-(all-trans-polyprenyl)benzene-1,4-diol <=> 3-Demethylubiquinol. 5-Methoxy-2-methyl-3-(all-trans-polyprenyl)benzene-1,4-diol + Reduced acceptor + Oxygen <=> 3-Demethylubiquinol + Acceptor + H2O (R12067, EC 1.14.99.60). Catalysed by 3-demethoxyubiquinol 3-hydroxylase: ASQ50_12335.
9) 3-Demethylubiquinol <=> Ubiquinol. S-Adenosyl-L-methionine + 3-Demethylubiquinol <=> S-Adenosyl-L-homocysteine + Ubiquinol (R12657, EC 2.1.1.64). Catalysed by 2-polyprenyl-6-hydroxyphenyl methylase / 3-demethylubiquinone-9 3-methyltransferase: ASQ50_03730.

Reaction sequence 15
1) ADP <=> dADP. dADP + Thioredoxin disulfide + H2O <=> Thioredoxin + ADP (R02017, EC 1.17.4.1). Catalysed by ribonucleoside-diphosphate reductase alpha chain: ASQ50_02585, ASQ50_11075; ribonucleoside-diphosphate reductase beta chain: ASQ50_11080.
2) dADP <=> dATP. ATP + dADP <=> ADP + dATP (R01137, EC 2.7.4.6). Catalysed by nucleoside-diphosphate kinase: ASQ50_02395.
3) New starting compound: GDP <=> dGDP. dGDP + Thioredoxin disulfide + H2O <=> GDP + Thioredoxin (R02019, EC 1.17.4.1). Catalysed by ribonucleoside-diphosphate reductase alpha chain: ASQ50_02585, ASQ50_11075; ribonucleoside-diphosphate reductase beta chain: ASQ50_11080.
4) dGDP <=> dGTP. ATP + dGDP <=> ADP + dGTP (R01857, EC 2.7.4.6). Catalysed by nucleoside-diphosphate kinase: ASQ50_02395.
5) New starting compound: CDP <=> dCDP. dCDP + Thioredoxin disulfide + H2O <=> Thioredoxin + CDP (R02024, EC 1.17.4.1). Catalysed by ribonucleoside-diphosphate reductase alpha chain: ASQ50_02585, ASQ50_11075; ribonucleoside-diphosphate reductase beta chain: ASQ50_11080.
6) dCDP <=> dCTP. ATP + dCDP <=> ADP + dCTP (R02326, EC 2.7.4.6). Catalysed by nucleoside-diphosphate kinase: ASQ50_02395.
7) New starting compound: UDP <=> dUDP. dUDP + Thioredoxin disulfide + H2O <=> Thioredoxin + UDP (R02018, EC 1.17.4.1). Catalysed by ribonucleoside-diphosphate reductase alpha chain: ASQ50_02585, ASQ50_11075; ribonucleoside-diphosphate reductase beta chain: ASQ50_11080.
8) dUDP <=> dUTP. ATP + dUDP <=> ADP + dUTP (R02331, EC 2.7.4.6). Catalysed by nucleoside-diphosphate kinase: ASQ50_02395.

Reaction sequence 16
1) Chorismate <=> 4-Hydroxybenzoate. Reaction R01302 (ASQ50_12475), as in step 1 of reaction sequence 14.
2) 4-Hydroxybenzoate + all-trans-Polyprenyl diphosphate <=> 4-Hydroxy-3-polyprenylbenzoate. Reaction R05000 (ubiA), as in step 2 of reaction sequence 14.
3) 4-Hydroxy-3-polyprenylbenzoate <=> 2-Polyprenylphenol. Reaction R04985 (ASQ50_13620, ASQ50_15895), as in step 3 of reaction sequence 14.
4) 2-Polyprenylphenol <=> 2-Polyprenyl-6-hydroxyphenol. 2-Polyprenylphenol + Prephenate + Acceptor <=> 2-Polyprenyl-6-hydroxyphenol + Phenylpyruvate + CO2 + Reduced acceptor (R13439, EC 1.97.1.15). Catalysed by 2-(all-trans-polyprenyl)phenol 6-hydroxylase (prephenate) UbiU: ASQ50_06760; 2-(all-trans-polyprenyl)phenol 6-hydroxylase (prephenate) UbiV: ASQ50_06755.
5) 2-Polyprenyl-6-hydroxyphenol <=> 2-Polyprenyl-6-methoxyphenol. Reaction R08769 (ASQ50_03730), as in step 5 of reaction sequence 14.
6) 2-Polyprenyl-6-methoxyphenol <=> 2-Methoxy-6-all-trans-polyprenyl-1,4-benzoquinol. 2-Polyprenyl-6-methoxyphenol + Prephenate + Acceptor <=> 2-Methoxy-6-all-trans-polyprenyl-1,4-benzoquinol + Phenylpyruvate + CO2 + Reduced acceptor (R13440, EC 1.97.1.15). Catalysed by 2-(all-trans-polyprenyl)phenol 6-hydroxylase (prephenate) UbiU: ASQ50_06760; 2-(all-trans-polyprenyl)phenol 6-hydroxylase (prephenate) UbiV: ASQ50_06755.
7) 2-Methoxy-6-all-trans-polyprenyl-1,4-benzoquinol <=> 5-Methoxy-2-methyl-3-(all-trans-polyprenyl)benzene-1,4-diol. Reaction R09737 (ubiE), as in step 7 of reaction sequence 14.
8) 5-Methoxy-2-methyl-3-(all-trans-polyprenyl)benzene-1,4-diol <=> 3-Demethylubiquinol. 5-Methoxy-2-methyl-3-(all-trans-polyprenyl)benzene-1,4-diol + Prephenate + Acceptor <=> 3-Demethylubiquinol + Phenylpyruvate + CO2 + Reduced acceptor (R13441, EC 1.97.1.15). Catalysed by 2-(all-trans-polyprenyl)phenol 6-hydroxylase (prephenate) UbiU: ASQ50_06760; 2-(all-trans-polyprenyl)phenol 6-hydroxylase (prephenate) UbiV: ASQ50_06755.
9) 3-Demethylubiquinol <=> Ubiquinol. Reaction R12657 (ASQ50_03730), as in step 9 of reaction sequence 14.

Reaction sequence 17
1) Oxaloacetate + Propanoyl-CoA <=> 2-Methylcitrate. 2-Methylcitrate + CoA <=> Propanoyl-CoA + Oxaloacetate + H2O (R00931, EC 2.3.3.5). Catalysed by 2-methylcitrate synthase: ASQ50_00165.
2) 2-Methylcitrate <=> 2-Methyl-trans-aconitate. 2-Methylcitrate <=> 2-Methyl-trans-aconitate + H2O (R11263, EC 4.2.1.117). Catalysed by 2-methylcitrate dehydratase (2-methyl-trans-aconitate forming): ASQ50_00170.
3) 2-Methyl-trans-aconitate <=> (Z)-But-2-ene-1,2,3-tricarboxylate (R11264, EC 5.3.3.-). Catalysed by 2-methylaconitate isomerase: ASQ50_00175.
4) (Z)-But-2-ene-1,2,3-tricarboxylate <=> (2S,3R)-3-Hydroxybutane-1,2,3-tricarboxylate. (2S,3R)-3-Hydroxybutane-1,2,3-tricarboxylate <=> (Z)-But-2-ene-1,2,3-tricarboxylate + H2O (R04425, EC 4.2.1.99). Catalysed by aconitate hydratase 2 / 2-methylisocitrate dehydratase: ASQ50_19575; aconitate hydratase A / 2-methylisocitrate dehydratase: ASQ50_12105.
5) (2S,3R)-3-Hydroxybutane-1,2,3-tricarboxylate <=> Succinate. (2S,3R)-3-Hydroxybutane-1,2,3-tricarboxylate <=> Pyruvate + Succinate (R00409, EC 4.1.3.30). Catalysed by isocitrate/methylisocitrate lyase: ASQ50_08320; methylisocitrate lyase: prpB (ASQ50_00160).
6) Succinate <=> Fumarate. Reaction R02164 (sdhA, sdhB, ASQ50_02255, ASQ50_02250), as in step 8 of reaction sequence 6.
7) Fumarate <=> (S)-Malate. Reaction R01082 (ASQ50_18000, aspA), as in step 9 of reaction sequence 6.
8) (S)-Malate <=> Oxaloacetate. Reaction R00361 (ASQ50_01795, ASQ50_07850, ASQ50_09355), as in step 10 of reaction sequence 6.

Name of this pathway: Metabolic pathways - Marinobacter sp. LQ44
KEGG pathway mlq01100
